4 hydroxyphenylacetate catabolism in an organism or community that the file does not name
Subsystem of SRR9205578.asm1 (Gibbons-Lab/2021_microbiome_course_data), a genome-scale metabolic model of an organism or community that the file does not name. It holds 5 reactions and 1 gene.
The model file names no subsystems; reactions are grouped by the subsystem or pathway that their identifiers have in BiGG, VMH, KEGG or MetaCyc, so a group may be only a fragment of its pathway.

1. 4 hydroxyphenylacetate 3 monooxygenase nadh (HPA3MO), EC 1.14.14.9
   4-Hydroxyphenylacetate + H+ + NADH + O2 → 3-4-Dihydroxyphenylacetate + H2O + NAD+  (cytosol)

2. 3 4 dihydroxyphenylacetate 2 3 dioxygenase (DHPDO), EC 1.13.11.15
   3-4-Dihydroxyphenylacetate + O2 → 2-Hydroxy-5-carboxymethylmuconate-Semialdehyde + H+  (cytosol)

3. 4 carboxy 2 hydroxymuconate 6 semialdehyde dehydrogenase (CMCMSAD), EC 1.1.1.312, 1.2.1.60
   2-Hydroxy-5-carboxymethylmuconate-Semialdehyde + H2O + NAD+ → 5-Carboxymethyl-2-hydroxymuconate + 2 H+ + NADH  (cytosol)

4. 5 carboxymethyl 2 hydroxymuconate delta isomerase (CMHMI), EC 5.3.3.10
   5-Carboxymethyl-2-hydroxymuconate → 5-Carboxy-2-oxohept-3-enedioate  (cytosol)

5. 5 carboxy 2 oxohept 3 enedioate decarboxylation (OPTCCL)
   5-Carboxy-2-oxohept-3-enedioate + H+ → 2-Hydroxyhepta-2-4-dienedioate + CO2  (cytosol)
   Genes: k141_22_33